Cardiolipin Biosynthesis CL(22:5(7Z,10Z,13Z,16Z,19Z)/20:5(5Z,8Z,11Z,14Z,17Z)/18:1(9Z)/20:4(5Z,8Z,11Z,14Z)) (SMP0338416)

Organism: Mus musculus
Category: Metabolite Pathway / Metabolic

Description
Cardiolipin (CL) is an important component of the inner mitochondrial membrane where it constitutes about 20% of the total lipid composition. It is essential for the optimal function of numerous enzymes that are involved in mitochondrial energy metabolism (Wikipedia). Cardiolipin biosynthesis occurs mainly in the mitochondria, but there also exists an alternative synthesis route for CDP-diacylglycerol that takes place in the endoplasmic reticulum. This second route may supplement this pathway. All membrane-localized enzymes are coloured dark green in the image. First, dihydroxyacetone phosphate (or glycerone phosphate) from glycolysis is used by the cytosolic enzyme glycerol-3-phosphate dehydrogenase [NAD(+)] to synthesize sn-glycerol 3-phosphate. Second, the mitochondrial outer membrane enzyme glycerol-3-phosphate acyltransferase esterifies an acyl-group to the sn-1 position of sn-glycerol 3-phosphate to form 1-acyl-sn-glycerol 3-phosphate (lysophosphatidic acid or LPA). Third, the enzyme 1-acyl-sn-glycerol-3-phosphate acyltransferase converts LPA into phosphatidic acid (PA or 1,2-diacyl-sn-glycerol 3-phosphate) by esterifying an acyl-group to the sn-2 position of the glycerol backbone. PA is then transferred to the inner mitochondrial membrane to continue cardiolipin synthesis. Fourth, magnesium-dependent phosphatidate cytidylyltransferase catalyzes the conversion of PA into CDP-diacylglycerol. Fifth, CDP-diacylglycerol--glycerol-3-phosphate 3-phosphatidyltransferase synthesizes phosphatidylglycerophosphate (PGP). Sixth, phosphatidylglycerophosphatase and protein-tyrosine phosphatase dephosphorylates PGP to form phosphatidylglycerol (PG). Last, cardiolipin synthase catalyzes the synthesis of cardiolipin by transferring a phosphatidyl group from a second CDP-diacylglycerol to PG. It requires a divalent metal cation cofactor.

References
PMID 3027100, PMID 3755721, PMID 3015943, PMID 1721057, PMID 16682971, PMID 16141072